Cofactor recycling in an organism or community that the file does not name
Subsystem of iRC1080-Chapman2 (AaronGao95/MNA), a genome-scale metabolic model of an organism or community that the file does not name. It holds 4 reactions and 10 genes.

reaction | equation | compartment | EC | gene rule | PMID
CY_focytc(h): ferrocytochrome c recycle, chloroplast | Ferricytochrome c <-> Ferrocytochrome c | chloroplast | - | CRv4_Au5.s16.g6473.t1 or CRv4_Au5.s16.g6082.t1 | -
CY_focytb5(c): ferrocytochrome b5 recycle, cytosol | Ferricytochrome b5 <-> Ferrocytochrome b5 | cytosol | - | CRv4_Au5.s16.g6247.t1 or CRv4_Au5.s16.g6246.t1 or CRv4_Au5.s13.g4561.t1 or CRv4_Au5.s13.g4791.t1 or CRv4_Au5.s16.g6245.t1 | -
ETF: electron transfer flavoprotein | Electron transfer flavoprotein oxidized + FADH2 -> Electron transfer flavoprotein reduced + FAD | mitochondria | - | CRv4_Au5.s16.g6812.t1 and CRv4_Au5.s27.g10043.t1 | -
ETFQO: Electron transfer flavoprotein-ubiquinone oxidoreductase | Electron transfer flavoprotein reduced + Ubiquinone -> Electron transfer flavoprotein oxidized + Ubiquinol | mitochondria | - | CRv4_Au5.s2.g8686.t1 | -

Genes: CRv4_Au5.s16.g6473.t1, CRv4_Au5.s16.g6082.t1, CRv4_Au5.s16.g6247.t1, CRv4_Au5.s16.g6246.t1, CRv4_Au5.s13.g4561.t1, CRv4_Au5.s13.g4791.t1, CRv4_Au5.s16.g6245.t1, CRv4_Au5.s16.g6812.t1, CRv4_Au5.s27.g10043.t1, CRv4_Au5.s2.g8686.t1